Pathway: Fructose and mannose metabolism - Limosilactobacillus reuteri TD1
KEGG pathway lrr00051
Organism: Limosilactobacillus reuteri TD1 (Prokaryotes > Bacteria > Bacilli > Limosilactobacillus)
Genes are placed on KEGG's reference pathway by orthology. The organism may not use every step.
Class: Metabolism > Carbohydrate metabolism

Reactions:
- D-Fructose => D-Fructose 6-phosphate. ATP + D-Fructose <=> ADP + D-Fructose 6-phosphate (R00760, EC 2.7.1.4). Catalysed by fructokinase: N134_04925.
- D-Fructose 1,6-bisphosphate <=> D-Glyceraldehyde 3-phosphate. D-Fructose 1,6-bisphosphate <=> Glycerone phosphate + D-Glyceraldehyde 3-phosphate (R01068, EC 4.1.2.13). Catalysed by fructose-bisphosphate aldolase, class II: N134_01245.
- D-Glyceraldehyde 3-phosphate <=> Glycerone phosphate (R01015, EC 5.3.1.1). Catalysed by triosephosphate isomerase (TIM): N134_00880, N134_01240, N134_02065.
- D-Fructose 1-phosphate <=> Glycerone phosphate + D-Glyceraldehyde (R02568, EC 4.1.2.13). Catalysed by fructose-bisphosphate aldolase, class II: N134_01245.
